blankName (saracardoso/Metabolic_Models): Blood group biosynthesis
Organism: Homo sapiens
49 reactions and 16 genes.

1. MAR08275, EC 2.4.1.206
   LacCer pool + UDP-N-acetylglucosamine → H+ + lc3Cer + UDP  (Golgi apparatus)
   Genes: B3GNT5
   KEGG R05971; MetaNetX MNXR96198

2. MAR08276, EC 2.4.1.-
   lc3Cer + UDP-galactose → H+ + lc4Cer + UDP  (Golgi apparatus)
   Genes: B3GALT5
   KEGG R06006; MetaNetX MNXR96167 Closed in the default model.

3. MAR08262, EC 2.4.1.69
   GDP-L-fucose + lc4Cer → GDP + H+ + type I H glycolipid  (Golgi apparatus)
   Genes: FUT1 or FUT2
   MetaNetX MNXR99725 Closed in the default model.

4. MAR08263
   type I H glycolipid + UDP-N-acetyl-D-galactosamine → H+ + type I A glycolipid + UDP  (Golgi apparatus)
   Genes: ABO
   MetaNetX MNXR95168 Closed in the default model.

5. MAR08264, EC 2.4.1.65
   GDP-L-fucose + type I A glycolipid → fucacgalfucgalacglcgalgluside heparan sulfate + GDP + H+  (Golgi apparatus)
   Genes: FUT5 or FUT6 or FUT3
   KEGG R06162; MetaNetX MNXR99741 Closed in the default model.

6. MAR08267, EC 2.4.1.40
   type I H glycolipid + UDP-galactose → H+ + type I B glycolipid + UDP  (Golgi apparatus)
   Genes: ABO
   MetaNetX MNXR95170 Closed in the default model.

7. MAR08268, EC 2.4.1.65
   GDP-L-fucose + type I B glycolipid → fucgalfucgalacglcgalgluside heparan sulfate + GDP + H+  (Golgi apparatus)
   Genes: FUT5 or FUT6 or FUT3
   KEGG R06162; MetaNetX MNXR99745 Closed in the default model.

8. MAR08271, EC 2.4.1.65
   GDP-L-fucose + type I H glycolipid → GDP + glycolipid + H+  (Golgi apparatus)
   Genes: FUT5 or FUT6 or FUT3
   MetaNetX MNXR99743 Closed in the default model.

9. Fucosyltransferase 3 (Galactoside 3 (4)-L-Fucosyltransferase, Lewis Blood Group Included) 1 (MAR01118), EC 2.4.1.65
   GDP-L-fucose + type I H glycolipid → GDP + H+ + Leb Glycolipid  (Golgi apparatus)
   Genes: FUT3
   Evidence: PMID 12424536, 12493760, 1977660
   MetaNetX MNXR99739 Closed in the default model.

10. MAR08318, EC 2.4.99.6
   CMP-N-acetylneuraminate + lc4Cer → acngalacglcgalgluside heparan sulfate + CMP + H+  (Golgi apparatus)
   Genes: ST3GAL4 or ST3GAL3
   MetaNetX MNXR104549 Closed in the default model.

11. MAR08319
   acngalacglcgalgluside heparan sulfate + GDP-L-fucose → GDP + H+ + IV3Neu5Ac,III4Fuc-Lc4Cer  (Golgi apparatus)
   Genes: FUT3
   MetaNetX MNXR99739 Closed in the default model.

12. MAR08277, EC 2.4.1.-
   lc3Cer + UDP-galactose → H+ + lactoneotetraosylceramide + UDP  (Golgi apparatus)
   Genes: B3GNT3
   MetaNetX MNXR96173

13. MAR08278, EC 2.4.1.-
   lactoneotetraosylceramide + UDP-N-acetylglucosamine → H+ + nLc5Cer + UDP  (Golgi apparatus)
   Genes: B3GNT2
   MetaNetX MNXR96169

14. MAR08279, EC 2.4.1.-
   nLc5Cer [Golgi apparatus] + UDP-galactose [Golgi apparatus] → H+ [Golgi apparatus] + nLc6Cer [cytosol] + UDP [Golgi apparatus]
   Genes: B3GNT3
   MetaNetX MNXR96177 Closed in the default model.

15. UDP-GlcNac:Betagal Beta-1, 3-N-Acetylglucosaminyltransferase 3, Golgi Apparatus (MAR00081)
   nLc5Cer + UDP-galactose → H+ + nLc6Cer + UDP  (Golgi apparatus)
   Genes: B3GNT3
   Evidence: PMID 10072769
   MetaNetX MNXR96177

16. MAR08291, EC 2.4.1.69
   GDP-L-fucose + nLc6Cer → GDP + H+ + VI2Fuc-nLc6  (Golgi apparatus)
   Genes: FUT1 or FUT2
   KEGG R06035; MetaNetX MNXR99731 Closed in the default model.

17. MAR08292, EC 2.4.1.40
   UDP-N-acetyl-D-galactosamine + VI2Fuc-nLc6 → acgalfucgalacglcgal14acglcgalgluside heparan sulfate + H+ + UDP  (Golgi apparatus)
   Genes: ABO
   MetaNetX MNXR95178 Closed in the default model.

18. MAR08293, EC 2.4.1.-
   acgalfucgalacglcgal14acglcgalgluside heparan sulfate + UDP-galactose → galacgalfucgalacglcgal14acglcgalgluside heparan sulfate + H+ + UDP  (Golgi apparatus)
   Genes: B3GNT3
   MetaNetX MNXR96179 Closed in the default model.

19. MAR08294, EC 2.4.1.69
   galacgalfucgalacglcgal14acglcgalgluside heparan sulfate + GDP-L-fucose → fucgalacgalfucgalacglcgal14acglcgalgluside heparan sulfate + GDP + H+  (Golgi apparatus)
   Genes: FUT1 or FUT2
   MetaNetX MNXR99733 Closed in the default model.

20. MAR08295, EC 2.4.1.40
   fucgalacgalfucgalacglcgal14acglcgalgluside heparan sulfate + UDP-N-acetyl-D-galactosamine → H+ + type IIIAb + UDP  (Golgi apparatus)
   Genes: ABO
   MetaNetX MNXR95180 Closed in the default model.

21. MAR08298, EC 2.4.1.40
   UDP-galactose + VI2Fuc-nLc6 → galfucgalacglcgal14acglcgalgluside heparan sulfate + H+ + UDP  (Golgi apparatus)
   Genes: ABO
   MetaNetX MNXR95182 Closed in the default model.

22. MAR08330, EC 2.4.1.-
   GDP-L-fucose + VI2Fuc-nLc6 → fucfucgalacglcgal14acglcgalgluside heparan sulfate + GDP + H+  (Golgi apparatus)
   Genes: FUT9
   MetaNetX MNXR99757 Closed in the default model.

23. MAR08331, EC 2.4.1.-
   fucfucgalacglcgal14acglcgalgluside heparan sulfate + GDP-L-fucose → fucfucfucgalacglcgal14acglcgalgluside heparan sulfate + GDP + H+  (Golgi apparatus)
   Genes: FUT9
   MetaNetX MNXR99759 Closed in the default model.

24. MAR08305
   nLc6Cer + UDP-N-acetylglucosamine → H+ + nLc7Cer + UDP  (Golgi apparatus)
   Genes: B3GNT2
   KEGG R05974; MetaNetX MNXR96171

25. MAR08306, EC 2.4.1.-
   nLc7Cer + UDP-galactose → H+ + nLc8Cer + UDP  (Golgi apparatus)
   Genes: B3GNT3
   KEGG R06097; MetaNetX MNXR96183

26. MAR08307, EC 2.4.1.-
   GDP-L-fucose + nLc8Cer → fucgalacglc13galacglcgal14acglcgalgluside heparan sulfate + GDP + H+  (Golgi apparatus)
   Genes: FUT9
   MetaNetX MNXR99769

27. MAR08308, EC 2.4.1.-
   fucgalacglc13galacglcgal14acglcgalgluside heparan sulfate + GDP-L-fucose → fucfucgalacglc13galacglcgal14acglcgalgluside heparan sulfate + GDP + H+  (Golgi apparatus)
   Genes: FUT9
   MetaNetX MNXR99747

28. MAR08309, EC 2.4.1.-
   fucfucgalacglc13galacglcgal14acglcgalgluside heparan sulfate + GDP-L-fucose → fucfucfucgalacglc13galacglcgal14acglcgalgluside heparan sulfate + GDP + H+  (Golgi apparatus)
   Genes: FUT9
   MetaNetX MNXR99749

29. MAR08316, EC 2.4.1.150
   nLc6Cer + UDP-N-acetylglucosamine → G00077 + H+ + UDP  (Golgi apparatus)
   Genes: GCNT2
   KEGG R06189; MetaNetX MNXR100079 Closed in the default model.

30. MAR08317, EC 2.4.1.-
   G00077 [Golgi apparatus] + UDP-galactose [Golgi apparatus] → H+ [cytosol] + iso-nLc8Cer [cytosol] + UDP [Golgi apparatus]
   Genes: B3GNT3
   MetaNetX MNXR96181 Closed in the default model.

31. UDP-GlcNac:Betagal Beta-1, 3-N-Acetylglucosaminyltransferase 3, Golgi Apparatus (MAR00082)
   G00077 + UDP-galactose → H+ + UDP + I-Antigen  (Golgi apparatus)
   Genes: B3GNT3
   Evidence: PMID 10072769
   MetaNetX MNXR96181 Closed in the default model.

32. Galactoside 2-Alpha-L-Fucosyltransferase 1 (MAR01083), EC 2.4.1.69
   2 GDP-L-fucose + I-Antigen → fucfucgalacglcgalacglcgal14acglcgalgluside heparan sulfate + 2 GDP + 2 H+  (Golgi apparatus)
   Genes: FUT1
   Evidence: PMID 2118655
   MetaNetX MNXR99731 Closed in the default model.

33. MAR08302, EC 2.4.1.40
   fucfucgalacglcgalacglcgal14acglcgalgluside heparan sulfate + 2 UDP-galactose → galgalfucfucgalacglcgalacglcgal14acglcgalgluside heparan sulfate + 2 H+ + 2 UDP  (Golgi apparatus)
   Genes: ABO
   MetaNetX MNXR95184 Closed in the default model.

34. MAR08332, EC 2.4.1.-
   GDP-L-fucose + nLc6Cer → GDP + H+ + V3Fuc-nLc6Cer  (Golgi apparatus)
   Genes: FUT9
   KEGG R06038; MetaNetX MNXR99761 Closed in the default model.

35. MAR08333, EC 2.4.1.-
   GDP-L-fucose + V3Fuc-nLc6Cer → fucfuc132galacglcgal14acglcgalgluside heparan sulfate + GDP + H+  (Golgi apparatus)
   Genes: FUT9
   MetaNetX MNXR99763 Closed in the default model.

36. MAR08334, EC 2.4.1.-
   GDP-L-fucose + nLc6Cer → GDP + H+ + III3Fuc-nLc6Cer  (Golgi apparatus)
   Genes: FUT9
   KEGG R06230; MetaNetX MNXR99768 Closed in the default model.

37. MAR08337, EC 2.4.99.10
   CMP-N-acetylneuraminate + nLc6Cer → CMP + H+ + VI3NeuAc-nLc6Cer  (Golgi apparatus)
   Genes: ST3GAL6
   KEGG R06037; MetaNetX MNXR104553 Closed in the default model.

38. MAR08280, EC 2.4.1.69
   GDP-L-fucose + lactoneotetraosylceramide → GDP + H+ + type II H glycolipid  (Golgi apparatus)
   Genes: FUT1 or FUT2
   MetaNetX MNXR99727 Closed in the default model.

39. MAR08281, EC 2.4.1.40
   type II H glycolipid + UDP-galactose → galfuc12gal14acglcgalgluside heparan sulfate + H+ + UDP  (Golgi apparatus)
   Genes: ABO
   MetaNetX MNXR95172 Closed in the default model.

40. MAR08284, EC 2.4.1.40
   type II H glycolipid + UDP-N-acetyl-D-galactosamine → acgalfuc12gal14acglcgalgluside heparan sulfate + H+ + UDP  (Golgi apparatus)
   Genes: ABO
   MetaNetX MNXR95174 Closed in the default model.

41. MAR08285, EC 2.4.1.-
   acgalfuc12gal14acglcgalgluside heparan sulfate + UDP-galactose → galacgalfuc12gal14acglcgalgluside heparan sulfate + H+ + UDP  (Golgi apparatus)
   Genes: B3GNT3
   MetaNetX MNXR96175 Closed in the default model.

42. MAR08286, EC 2.4.1.69
   galacgalfuc12gal14acglcgalgluside heparan sulfate + GDP-L-fucose → GDP + H+ + type III H glycolipid  (Golgi apparatus)
   Genes: FUT1 or FUT2
   MetaNetX MNXR99729 Closed in the default model.

43. MAR08288, EC 2.4.1.40
   type III H glycolipid + UDP-N-acetyl-D-galactosamine → H+ + type III A glycolipid + UDP  (Golgi apparatus)
   Genes: ABO
   KEGG R06197; MetaNetX MNXR95176 Closed in the default model.

44. MAR08287, EC 2.4.1.-
   GDP-L-fucose + type II H glycolipid → GDP + glycolipid + H+  (Golgi apparatus)
   Genes: FUT9
   MetaNetX MNXR99755 Closed in the default model.

45. Alpha- (1, 3)-Fucosyltransferase (MAR01141), EC 2.4.1.152
   GDP-L-fucose + type II H glycolipid → GDP + H+ + Ley Glycolipid  (Golgi apparatus)
   Genes: FUT9
   Evidence: PMID 10386598
   MetaNetX MNXR99751 Closed in the default model.

46. MAR08322, EC 2.4.1.-
   GDP-L-fucose + lactoneotetraosylceramide → GDP + H+ + lacto-N-fucopentaosyl-III-ceramide  (Golgi apparatus)
   Genes: FUT9
   MetaNetX MNXR99751 Closed in the default model.

47. MAR08325, EC 2.4.99.10
   CMP-N-acetylneuraminate + lactoneotetraosylceramide → CMP + H+ + sialyl-3-paragloboside  (Golgi apparatus)
   Genes: ST3GAL6
   MetaNetX MNXR104551 Closed in the default model.

48. MAR08326, EC 2.4.1.-
   GDP-L-fucose + sialyl-3-paragloboside → GDP + H+ + IV3NeuAc,III3Fuc-nLc4Cer  (Golgi apparatus)
   Genes: FUT9
   KEGG R06075; MetaNetX MNXR99753 Closed in the default model.

49. MAR08327, EC 2.4.99.-
   CMP-N-acetylneuraminate + sialyl-3-paragloboside → 3,8-LD1 + CMP + H+  (Golgi apparatus)
   Genes: ST8SIA5
   KEGG R06032; MetaNetX MNXR104590 Closed in the default model.

Genes: FUT1, FUT2, ABO, FUT5, FUT6, FUT3, B3GNT5, B3GALT5, B3GNT3, B3GNT2, FUT9, GCNT2, ST3GAL4, ST3GAL3, ST3GAL6, ST8SIA5